# Aminobenzoate degradation - Helicobacter pylori UM032
KEGG pathway hpyr00627
Organism: Helicobacter pylori UM032 (Prokaryotes > Bacteria > Campylobacterota > Helicobacter)
The steps and any description are KEGG's general ones. This genome's genes are matched to them by orthology.
Class: Metabolism > Xenobiotics biodegradation and metabolism

Reactions
- Phenol => 4-Hydroxybenzoate. 4-Hydroxybenzoate <=> Phenol + CO2 (R01238, EC 4.1.1.61). Catalysed by flavin prenyltransferase: K747_03805.
- Benzamide => Benzoate. Benzamide + H2O <=> Benzoate + Ammonia (R05590, EC 3.5.1.4). Catalysed by amidase: amiE (K747_10145).
